342002.0 (lanl/friendlyNets): Folate biosynthesis
Organism: Mycobacterium arupense
12 reactions and 7 genes.
The model file names no subsystems; reactions are grouped by the subsystem or pathway that their identifiers have in BiGG, VMH, KEGG or MetaCyc, so a group may be only a fragment of its pathway.

- Dihydroneopterin <-> Glycolaldehyde + 6-hydroxymethyl dihydropterin in the cytosol. 2-amino-4-hydroxy-6-(D-erythro-1,2,3-trihydroxypropyl)-7,8-dihydropteridine glycolaldehyde-lyase (EC 4.1.2.25), encoded by WP_046191456.1.
- ATP + 6-hydroxymethyl dihydropterin -> AMP + H+ + 2-Amino-4-hydroxy-6-hydroxymethyl-7-8-dihydropteridinediphosphate in the cytosol. ATP:2-amino-4-hydroxy-6-hydroxymethyl-7,8-dihydropteridine 6'-pyrophosphotransferase (EC 2.7.6.3), encoded by WP_046191459.1.
- ABEE + 2-Amino-4-hydroxy-6-hydroxymethyl-7-8-dihydropteridinediphosphate -> PPi + H+ + Dihydropteroate in the cytosol. 2-amino-4-hydroxy-6-hydroxymethyl-7,8-dihydropteridine-diphosphate:4-aminobenzoate 2-amino-4-hydroxydihydropteridine-6-methenyltransferase (EC 2.5.1.15), encoded by WP_046191459.1.
- ABEE + 6-hydroxymethyl dihydropterin <-> H2O + Dihydropteroate in the cytosol. 2-amino-4-hydroxy-6-hydroxymethyl-7,8-dihydropteridine:4-aminobenzoate 2-amino-4-hydroxydihydropteridine-6-methenyltransferase (EC 2.5.1.15), encoded by WP_046191459.1.
- ATP + L-Glutamate + Dihydropteroate -> ADP + Phosphate + H+ + Dihydrofolate in the cytosol. 7,8-dihydropteroate:L-glutamate ligase (ADP-forming) (EC 6.3.2.12, 6.3.2.17), encoded by WP_276037781.1 and WP_276037781.1.
- L-Glutamine + Chorismate <-> L-Glutamate + ADC in the cytosol. chorismate:L-glutamine aminotransferase (EC 2.6.1.85), encoded by WP_276037795.1 or WP_276037921.1.
- ATP + L-Glutamate + Tetrahydrofolate -> THF-L-glutamate + ADP + Phosphate + H+ in the cytosol. Tetrahydrofolate:L-glutamate gamma-ligase (ADP-forming) (EC 6.3.2.17), encoded by WP_276037781.1.
- ADC -> Pyruvate + H+ + ABEE in the cytosol. 4-amino-4-deoxychorismate pyruvate-lyase (EC 4.1.3.38), encoded by WP_046188151.1.
- H2O + GTP -> Formamidopyrimidine nucleoside triphosphate in the cytosol. GTP 8,9-hydrolase (EC 3.5.4.16), encoded by WP_046191457.1.
- Formamidopyrimidine nucleoside triphosphate + H2O <-> 2,5-Diaminopyrimidine nucleoside triphosphate + Formate + H+ in the cytosol. formamidopyrimidine nucleoside triphosphate amidohydrolase (EC 3.5.4.16), encoded by WP_046191457.1.
- 2,5-Diaminopyrimidine nucleoside triphosphate <-> 2,5-Diamino-6-(5'-triphosphoryl-3',4'-trihydroxy-2'-oxopentyl)- amino-4-oxopyrimidine in the cytosol. 2,5-Diaminopyrimidine nucleoside triphosphate mutase (EC 3.5.4.16), encoded by WP_046191457.1.
- 2,5-Diamino-6-(5'-triphosphoryl-3',4'-trihydroxy-2'-oxopentyl)- amino-4-oxopyrimidine -> 7,8-Dihydroneopterin 3'-triphosphate + H2O in the cytosol. 2-Amino-4-hydroxy-6-(erythro-1,2,3-trihydroxypropyl) dihydropteridine triphosphate hydrolase (EC 3.5.4.16), encoded by WP_046191457.1.